C_beijerinckii_791 (DriesClose/Validation-PaRMMoSaHN): even iso-branched-chain fatty acid biosynthesis
Organism: an organism or community that the file does not name
71 reactions and 14 genes.

- 2-Oxoglutarate + L-Leucine <-> L-Glutamate + 4MOP in the cytosol. L-Leucine:2-oxoglutarate aminotransferase (EC 2.6.1.42), encoded by HFBJIN_05660.
- 2-Oxoglutarate + L-Valine <-> L-Glutamate + 3-Methyl-2-oxobutanoate in the cytosol. L-Valine:2-oxoglutarate aminotransferase (EC 2.6.1.42), encoded by HFBJIN_05660.
- 2-Oxoglutarate + L-Isoleucine <-> L-Glutamate + 3MOP in the cytosol. L-Isoleucine:2-oxoglutarate aminotransferase (EC 2.6.1.42), encoded by HFBJIN_05660.
- NAD + CoA + 3MOP -> CO2 + NADH + 2-Methylbutyryl-CoA in the cytosol. (S)-3-methyl-2-oxopentanoate:NAD+ 2-oxidoreductase (CoA-methylbutanoylating) (EC 1.2.1.25), no gene assigned.
- NAD + CoA + 3-Methyl-2-oxobutanoate -> CO2 + NADH + Isobutyryl-CoA in the cytosol. 3-methyl-2-oxobutanoate:NAD+ oxidoreductase (CoA-mehtylpropanoylating) (EC 1.2.1.25), no gene assigned.
- NAD + CoA + 4MOP -> CO2 + NADH + Isovaleryl-CoA in the cytosol. 4-methyl-2-oxopentanoate:NAD+ oxidoreductase (CoA-mehtylpropanoylating) (EC 1.2.1.25), no gene assigned.
- H+ + NADH + (2E)-Dodecenoyl-[acp] -> NAD + Dodecanoyl-ACP in the cytosol. Dodecanoyl-[acyl-carrier protein]:malonyl-CoA C-acyltransferase(decarboxylating, oxoacyl- and enoyl-reducing) (EC 1.3.1.9), encoded by HFBJIN_10850 or HFBJIN_10905.
- H+ + Dodecanoyl-ACP + Malonyl-acyl-carrierprotein- -> CO2 + 3-oxotetradecanoyl-acp + ACP in the cytosol. dodecanoyl-[acyl-carrier-protein]:malonyl-[acyl-carrier-protein] C-acyltransferase (decarboxylating) (EC 2.3.1.179, 2.3.1.41), encoded by HFBJIN_05810 or HFBJIN_05830 or HFBJIN_10905 or HFBJIN_20365.
- NADP + HMA <-> H+ + NADPH + 3-oxotetradecanoyl-acp in the cytosol. (3R)-3-Hydroxytetradecanoyl-[acyl-carrier-protein]:NADP+ oxidoreductase (EC 2.3.1.86), encoded by HFBJIN_10905 or HFBJIN_12485 or HFBJIN_17465 or HFBJIN_19930.
- H2O + Dodecanoyl-ACP -> H+ + ACP + ddca in the cytosol. Dodecanoyl-[acyl-carrier-protein] hydrolase (EC 3.1.2.21), encoded by HFBJIN_03300 or HFBJIN_07820 or HFBJIN_24465.
- (R)-3-Hydroxybutanoyl-[acyl-carrier protein] -> H2O + But-2-enoyl-[acyl-carrier protein] in the cytosol. (3R)-3-Hydroxybutanoyl-[acyl-carrier-protein] hydro-lyase (EC 4.2.1.59, 4.2.1.58, 4.2.1.60, 4.2.1.61), encoded by HFBJIN_05840.
- H+ + NADH + But-2-enoyl-[acyl-carrier protein] -> NAD + Butyryl-ACP in the cytosol. Butyryl-[acyl-carrier protein]:malonyl-CoA C-acyltransferase(decarboxylating, oxoacyl- and enoyl-reducing) (EC 1.3.1.9), encoded by HFBJIN_10850 or HFBJIN_10905.
- H+ + Butyryl-ACP + Malonyl-acyl-carrierprotein- -> CO2 + 3-Oxohexanoyl-[acp] + ACP in the cytosol. butyryl-[acyl-carrier protein]:malonyl-[acyl-carrier-protein] C-acyltransferase (decarboxylating) (EC 2.3.1.179, 2.3.1.41), encoded by HFBJIN_05810 or HFBJIN_05830 or HFBJIN_10905 or HFBJIN_20365.
- NADP + D-3-Hydroxyhexanoyl-[acp] <-> H+ + NADPH + 3-Oxohexanoyl-[acp] in the cytosol. (3R)-3-Hydroxyhexanoyl-[acyl-carrier-protein]:NADP+ oxidoreductase (EC 2.3.1.86), encoded by HFBJIN_10905 or HFBJIN_12485 or HFBJIN_17465 or HFBJIN_19930.
- H+ + NADPH + But-2-enoyl-[acyl-carrier protein] -> NADP + Butyryl-ACP in the cytosol. Butyryl-[acyl-carrier protein]:malonyl-CoA C-acyltransferase(decarboxylating, oxoacyl- and enoyl-reducing and thioester-hydrolysing) (EC 1.3.1.104, 1.3.1.10), encoded by HFBJIN_05825 or HFBJIN_19930.
- (R)-3-Hydroxyacyl-[acyl-carrier protein] <-> H2O + But-2-enoyl-[acyl-carrier protein] in the cytosol. 3-hydroxyacyl-[acyl-carrier-protein] dehydratase (n-C4:0) (EC 4.2.1.59, 4.2.1.58, 4.2.1.60, 4.2.1.61), encoded by HFBJIN_05840.
- D-3-Hydroxyhexanoyl-[acp] <-> H2O + (2E)-Hexenoyl-[acp] in the cytosol. (3R)-3-Hydroxybutanoyl-[acyl-carrier-protein] hydro-lyase (EC 2.3.1.86), encoded by HFBJIN_05840 or HFBJIN_10905.
- H+ + NADH + (2E)-Hexenoyl-[acp] -> NAD + Hexanoyl-ACP in the cytosol. Hexanoyl-[acyl-carrier protein]:malonyl-CoA C-acyltransferase(decarboxylating, oxoacyl- and enoyl-reducing) (EC 1.3.1.9), encoded by HFBJIN_10850 or HFBJIN_10905.
- H+ + Hexanoyl-ACP + Malonyl-acyl-carrierprotein- -> CO2 + 3-oxooctanoyl-acp + ACP in the cytosol. hexanoyl-[acyl-carrier protein]:malonyl-[acyl-carrier-protein] C-acyltransferase (decarboxylating) (EC 2.3.1.179, 2.3.1.41), encoded by HFBJIN_05810 or HFBJIN_05830 or HFBJIN_10905 or HFBJIN_20365.
- NADP + (R)-3-Hydroxyoctanoyl-[acyl-carrier protein] <-> H+ + NADPH + 3-oxooctanoyl-acp in the cytosol. (3R)-3-Hydroxyoctanoyl-[acyl-carrier-protein]:NADP+ oxidoreductase (EC 2.3.1.86), encoded by HFBJIN_10905 or HFBJIN_12485 or HFBJIN_17465 or HFBJIN_19930.
- H+ + NADPH + (2E)-Hexenoyl-[acp] -> NADP + Hexanoyl-ACP in the cytosol. Hexanoyl-[acyl-carrier protein]:oxoacyl- and enoyl-reducing and thioester-hydrolysing) (EC 2.3.1.86, 2.3.1.85), encoded by HFBJIN_05825 or HFBJIN_10905 or HFBJIN_19930.
- R-3-hydroxypalmitoyl-acyl-carrierprotein- <-> H2O + (2E)-Hexadecenoyl-[acp] in the cytosol. (3R)-3-Hydroxypalmitoyl-[acyl-carrier-protein] hydro-lyase (EC 2.3.1.86), encoded by HFBJIN_05840 or HFBJIN_10905.
- H+ + NADH + (2E)-Hexadecenoyl-[acp] -> NAD + hexadecanoyl-acp in the cytosol. Hexadecanoyl-[acyl-carrier protein]:malonyl-CoA C-acyltransferase(decarboxylating, oxoacyl- and enoyl-reducing) (EC 1.3.1.9), encoded by HFBJIN_10850 or HFBJIN_10905.
- H+ + NADPH + (2E)-Hexadecenoyl-[acp] -> NADP + hexadecanoyl-acp in the cytosol. Hexadecanoyl-[acyl-carrier protein:malonyl-CoA C-acyltransferase(decarboxylating, oxoacyl- and enoyl-reducing and thioester-hydrolysing) (EC 2.3.1.86, 2.3.1.85), encoded by HFBJIN_05825 or HFBJIN_10905 or HFBJIN_19930.
- H+ + NADH + (2E)-Hexadecenoyl-[acp] -> NAD + Palmitoyl-ACP in the cytosol. trans hexadecenoyl-[acp] reductase (EC 1.3.1.9), encoded by HFBJIN_10850.
- H+ + NADPH + (2E)-Hexadecenoyl-[acp] <-> NADP + Palmitoyl-ACP in the cytosol. trans hexadecenoyl-[acp] reductase (NADPH, B-specific) (EC 1.3.1.10, 1.3.1.104, 1.3.1.39), encoded by HFBJIN_05825 or HFBJIN_19930.
- (R)-3-Hydroxyoctanoyl-[acyl-carrier protein] -> H2O + (2E)-Octenoyl-[acp] in the cytosol. (3R)-3-Hydroxybutanoyl-[acyl-carrier-protein] hydro-lyase (EC 2.3.1.86), encoded by HFBJIN_05840 or HFBJIN_10905.
- H+ + NADH + (2E)-Octenoyl-[acp] -> NAD + Octanoyl-ACP in the cytosol. Octanoyl-[acyl-carrier protein]:malonyl-CoA C-acyltransferase(decarboxylating, oxoacyl- and enoyl-reducing) (EC 1.3.1.9), encoded by HFBJIN_10850 or HFBJIN_10905.
- H+ + Octanoyl-ACP + Malonyl-acyl-carrierprotein- -> CO2 + 3-oxodecanoyl-acp + ACP in the cytosol. Octanoyl-[acyl-carrier protein]:malonyl-[acyl-carrier-protein] C-acyltransferase (decarboxylating) (EC 2.3.1.179, 2.3.1.41), encoded by HFBJIN_05810 or HFBJIN_05830 or HFBJIN_10905 or HFBJIN_20365.
- H+ + NADPH + 3-oxodecanoyl-acp -> NADP + (R)-3-Hydroxydecanoyl-[acyl-carrier protein] in the cytosol. (3R)-3-Hydroxydecanoyl-[acyl-carrier-protein]:NADP+ oxidoreductase (EC 2.3.1.86), encoded by HFBJIN_10905 or HFBJIN_12485 or HFBJIN_17465 or HFBJIN_19930.
- (R)-3-Hydroxydecanoyl-[acyl-carrier protein] <-> H2O + (2E)-Decenoyl-[acp] in the cytosol. (3R)-3-Hydroxybutanoyl-[acyl-carrier-protein] hydro-lyase (EC 2.3.1.86), encoded by HFBJIN_05840 or HFBJIN_10905.
- H+ + NADH + (2E)-Decenoyl-[acp] -> NAD + Decanoyl-ACP in the cytosol. Decanoyl-[acyl-carrier protein]:malonyl-CoA C-acyltransferase(decarboxylating, oxoacyl- and enoyl-reducing) (EC 1.3.1.9), encoded by HFBJIN_10850 or HFBJIN_10905.
- H+ + Decanoyl-ACP + Malonyl-acyl-carrierprotein- -> CO2 + 3-oxododecanoyl-acp + ACP in the cytosol. Decanoyl-[acyl-carrier protein]:malonyl-[acyl-carrier-protein] C-acyltransferase (decarboxylating) (EC 2.3.1.179, 2.3.1.41), encoded by HFBJIN_05810 or HFBJIN_05830 or HFBJIN_10905 or HFBJIN_20365.
- NADP + D-3-Hydroxydodecanoyl-[acp] <-> H+ + NADPH + 3-oxododecanoyl-acp in the cytosol. (3R)-3-Hydroxydodecanoyl-[acyl-carrier-protein]:NADP+ oxidoreductase (EC 2.3.1.86), encoded by HFBJIN_10905 or HFBJIN_12485 or HFBJIN_17465 or HFBJIN_19930.
- H2O + Decanoyl-ACP -> H+ + ACP + Decanoate in the cytosol. fatty-acyl-ACP hydrolase (EC 3.1.2.14), no gene assigned.
- H+ + NADPH + (2E)-Decenoyl-[acp] -> NADP + Decanoyl-ACP in the cytosol. Decanoyl-[acyl-carrier protein]:malonyl-CoA C-acyltransferase(decarboxylating, oxoacyl- and enoyl-reducing and thioester-hydrolysing) (EC 2.3.1.86, 2.3.1.85), encoded by HFBJIN_05825 or HFBJIN_10905 or HFBJIN_19930.
- H2O + Octanoyl-ACP -> H+ + ACP + octanoate in the cytosol. fatty-acyl-ACP hydrolase (EC 3.1.2.14), no gene assigned.
- H+ + NADPH + (2E)-Octenoyl-[acp] -> NADP + Octanoyl-ACP in the cytosol. Octanoyl-[acyl-carrier protein]:malonyl-CoA C-acyltransferase(decarboxylating, oxoacyl- and enoyl-reducing and thioester-hydrolysing) (EC 2.3.1.86, 2.3.1.85), encoded by HFBJIN_05825 or HFBJIN_10905 or HFBJIN_19930.
- HMA <-> H2O + (2E)-Tetradecenoyl-[acp] in the cytosol. (3R)-3-Hydroxypalmitoyl-[acyl-carrier-protein] hydro-lyase (EC 2.3.1.86), encoded by HFBJIN_05840 or HFBJIN_10905.
- H+ + NADH + (2E)-Tetradecenoyl-[acp] -> NAD + Myristoyl-ACP in the cytosol. Tetradecanoyl-[acyl-carrier protein]:malonyl-CoA C-acyltransferase(decarboxylating, oxoacyl- and enoyl-reducing) (EC 1.3.1.9), encoded by HFBJIN_10850 or HFBJIN_10905.
- H+ + Myristoyl-ACP + Malonyl-acyl-carrierprotein- -> CO2 + 3-oxohexadecanoyl-acp + ACP in the cytosol. Tetradecanoyl-[acyl-carrier protein]:malonyl-[acyl-carrier-protein] C-acyltransferase (decarboxylating) (EC 2.3.1.179, 2.3.1.41), encoded by HFBJIN_05810 or HFBJIN_05830 or HFBJIN_10905 or HFBJIN_20365.
- NADP + R-3-hydroxypalmitoyl-acyl-carrierprotein- <-> H+ + NADPH + 3-oxohexadecanoyl-acp in the cytosol. (3R)-3-Hydroxypalmitoyl-[acyl-carrier-protein]:NADP+ oxidoreductase (EC 2.3.1.86), encoded by HFBJIN_10905 or HFBJIN_12485 or HFBJIN_17465 or HFBJIN_19930.
- H2O + Myristoyl-ACP -> H+ + ACP + Myristic acid in the cytosol. fatty-acyl-ACP hydrolase (EC 3.1.2.14), no gene assigned.
- H+ + NADPH + (2E)-Tetradecenoyl-[acp] -> NADP + Myristoyl-ACP in the cytosol. Tetradecanoyl-[acyl-carrier protein]:malonyl-CoA C-acyltransferase(decarboxylating, oxoacyl- and enoyl-reducing and thioester-hydrolysing) (EC 2.3.1.86, 2.3.1.85), encoded by HFBJIN_05825 or HFBJIN_10905 or HFBJIN_19930.
- NADP + (R)-3-Hydroxybutanoyl-[acyl-carrier protein] <-> H+ + NADPH + Acetoacetyl-ACP in the cytosol. (3R)-3-Hydroxybutanoyl-[acyl-carrier protein]:NADP+ oxidoreductase (EC 2.3.1.86), encoded by HFBJIN_10905 or HFBJIN_12485 or HFBJIN_17465 or HFBJIN_19930.
- H+ + Malonyl-acyl-carrierprotein- + Acetyl-ACP -> CO2 + Acetoacetyl-ACP + ACP in the cytosol. Acyl-[acyl-carrier-protein]:malonyl-[acyl-carrier-protein] C-acyltransferase (decarboxylating) (EC 2.3.1.179, 2.3.1.41), encoded by HFBJIN_05810 or HFBJIN_05830 or HFBJIN_10905 or HFBJIN_20365.
- H+ + NADPH + (2E)-Dodecenoyl-[acp] -> NADP + Dodecanoyl-ACP in the cytosol. Dodecanoyl-[acyl-carrier protein]: malonyl-CoA C-acyltransferase(decarboxylating, oxoacyl- and enoyl-reducing and thioester-hydrolysing) (EC 2.3.1.86, 2.3.1.85), encoded by HFBJIN_05825 or HFBJIN_10905 or HFBJIN_19930.
- H+ + NADH + trans-2,3-Dehydroacyl-[acyl-carrier protein] -> NAD + Acyl-[acyl-carrier protein] in the cytosol. acyl-[acyl-carrier-protein]:NAD+ oxidoreductase (EC 1.3.1.9), encoded by HFBJIN_10850.
- H+ + NADPH + trans-2,3-Dehydroacyl-[acyl-carrier protein] -> NADP + Acyl-[acyl-carrier protein] in the cytosol. Acyl-[acyl-carrier protein]:NADP+ oxidoreductase (A-specific) (EC 1.3.1.10, 1.3.1.104, 1.3.1.39), encoded by HFBJIN_05825 or HFBJIN_19930.
- R-3-hydroxypalmitoyl-acyl-carrierprotein- <-> H2O + 2-Hexadecenoyl-[acyl-carrier protein] in the cytosol. (3R)-3-Hydroxypalmitoyl-[acyl-carrier protein] hydro-lyase (EC 4.2.1.59, 4.2.1.58, 4.2.1.60, 4.2.1.61), encoded by HFBJIN_05840.
- H+ + NADH + (2E)-Octadecenoyl-[acp] -> NAD + Stearoyl-[acyl-carrier protein] in the cytosol. rxn07579 (EC 1.3.1.9), encoded by HFBJIN_10850.
- H2O + Stearoyl-[acyl-carrier protein] -> H+ + ACP + ocdca in the cytosol. RXN-9548 (EC 3.1.2.14), no gene assigned.
- H+ + NADPH + 3-oxo-cis-dodec-5-enoyl-[acyl-carrier protein] <-> NADP + (R)-3-hydroxy-cis-dodec-5-enoyl-[acyl-carrier protein] in the cytosol. 3-oxoacyl-[acyl-carrier-protein] reductase (n-C12:1) (EC 1.1.1.100), encoded by HFBJIN_12485 or HFBJIN_17465 or HFBJIN_19930.
- (R)-3-hydroxy-cis-dodec-5-enoyl-[acyl-carrier protein] -> H2O + trans-3-cis-5-dodecenoyl-[acyl-carrier protein] in the cytosol. 3-hydroxyacyl-[acyl-carrier-protein] dehydratase (n-C12:1) (EC 4.2.1.59, 4.2.1.58, 4.2.1.60, 4.2.1.61), encoded by HFBJIN_05840.
- H+ + NADH + trans-3-cis-5-dodecenoyl-[acyl-carrier protein] <-> NAD + cis-dodec-5-enoyl-[acyl-carrier protein] in the cytosol. enoyl-[acyl-carrier-protein] reductase (NADH) (n-C12:1) (EC 1.3.1.9), encoded by HFBJIN_10850.
- H+ + NADPH + trans-3-cis-5-dodecenoyl-[acyl-carrier protein] <-> NADP + cis-dodec-5-enoyl-[acyl-carrier protein] in the cytosol. enoyl-[acyl-carrier-protein] reductase (NADPH) (n-C12:1) (EC 1.3.1.104, 1.3.1.10), encoded by HFBJIN_05825 or HFBJIN_19930.
- H+ + NADPH + 3-oxo-cis-myristol-7-eoyl-[acyl-carrier protein] <-> NADP + (R)-3-hydroxy-cis-myristol-7-eoyl-[acyl-carrier protein] in the cytosol. 3-oxoacyl-[acyl-carrier-protein] reductase (n-C14:1) (EC 1.1.1.100), encoded by HFBJIN_12485 or HFBJIN_17465 or HFBJIN_19930.
- (R)-3-hydroxy-cis-myristol-7-eoyl-[acyl-carrier protein] -> H2O + trans-3-cis-7-myristoleoyl-[acyl-carrier protein] in the cytosol. 3-hydroxyacyl-[acyl-carrier-protein] dehydratase (n-C14:1) (EC 4.2.1.59, 4.2.1.58, 4.2.1.60, 4.2.1.61), encoded by HFBJIN_05840.
- H+ + NADH + trans-3-cis-7-myristoleoyl-[acyl-carrier protein] <-> NAD + Tetradecenoyl-ACP in the cytosol. enoyl-[acyl-carrier-protein] reductase (NADH) (n-C14:1) (EC 1.3.1.9), encoded by HFBJIN_10850.
- H+ + NADPH + trans-3-cis-7-myristoleoyl-[acyl-carrier protein] <-> NADP + Tetradecenoyl-ACP in the cytosol. enoyl-[acyl-carrier-protein] reductase (NADPH) (n-C14:1) (EC 1.3.1.104, 1.3.1.10), encoded by HFBJIN_05825 or HFBJIN_19930.
- H+ + NADPH + 3-oxo-cis-palm-9-eoyl-[acyl-carrier protein] <-> NADP + (R)-3-hydroxy-cis-palm-9-eoyl-[acyl-carrier protein] in the cytosol. 3-oxoacyl-[acyl-carrier-protein] reductase (n-C16:1) (EC 1.1.1.100), encoded by HFBJIN_12485 or HFBJIN_17465 or HFBJIN_19930.
- (R)-3-hydroxy-cis-palm-9-eoyl-[acyl-carrier protein] -> H2O + trans-3-cis-9-palmitoleoyl-[acyl-carrier protein] in the cytosol. 3-hydroxyacyl-[acyl-carrier-protein] dehydratase (n-C16:1) (EC 4.2.1.59, 4.2.1.58, 4.2.1.60, 4.2.1.61), encoded by HFBJIN_05840.
- H+ + NADH + trans-3-cis-9-palmitoleoyl-[acyl-carrier protein] <-> NAD + Hexadecenoyl-ACP in the cytosol. enoyl-[acyl-carrier-protein] reductase (NADH) (n-C16:1) (EC 1.3.1.9), encoded by HFBJIN_10850.
- H+ + NADPH + trans-3-cis-9-palmitoleoyl-[acyl-carrier protein] <-> NADP + Hexadecenoyl-ACP in the cytosol. enoyl-[acyl-carrier-protein] reductase (NADPH) (n-C16:1) (EC 1.3.1.104, 1.3.1.10), encoded by HFBJIN_05825 or HFBJIN_19930.
- H+ + NADPH + 3-Oxooctadecanoyl-[acyl-carrier protein] <-> NADP + R-3-Hydroxyoctadecanoyl-acyl-carrierprotein- in the cytosol. 3-oxoacyl-[acyl-carrier-protein] reductase (n-C18:0) (EC 1.1.1.100), encoded by HFBJIN_12485 or HFBJIN_17465 or HFBJIN_19930.
- R-3-Hydroxyoctadecanoyl-acyl-carrierprotein- -> H2O + trans-octadec-2-enoyl-[acyl-carrier protein] in the cytosol. 3-hydroxyacyl-[acyl-carrier-protein] dehydratase (n-C18:0) (EC 4.2.1.59, 4.2.1.58, 4.2.1.60, 4.2.1.61), encoded by HFBJIN_05840.
- H+ + NADPH + 3-oxo-cis-vacc-11-enoyl-[acyl-carrier protein] <-> NADP + (R)-3-hydroxy-cis-vacc-11-enoyl-[acyl-carrier protein] in the cytosol. 3-oxoacyl-[acyl-carrier-protein] reductase (n-C18:1) (EC 1.1.1.100), encoded by HFBJIN_12485 or HFBJIN_17465 or HFBJIN_19930.
- (R)-3-hydroxy-cis-vacc-11-enoyl-[acyl-carrier protein] -> H2O + trans-3-cis-11-vacceoyl-[acyl-carrier protein] in the cytosol. 3-hydroxyacyl-[acyl-carrier-protein] dehydratase (n-C18:1) (EC 4.2.1.59, 4.2.1.58, 4.2.1.60, 4.2.1.61), encoded by HFBJIN_05840.
- H+ + NADH + trans-3-cis-11-vacceoyl-[acyl-carrier protein] <-> NAD + Octadecenoyl-ACP in the cytosol. enoyl-[acyl-carrier-protein] reductase (NADH) (n-C18:1) (EC 1.3.1.9), encoded by HFBJIN_10850.
- H+ + NADPH + trans-3-cis-11-vacceoyl-[acyl-carrier protein] <-> NADP + Octadecenoyl-ACP in the cytosol. enoyl-[acyl-carrier-protein] reductase (NADPH) (n-C18:1) (EC 1.3.1.104, 1.3.1.10), encoded by HFBJIN_05825 or HFBJIN_19930.
- H2O + Octadecanoyl-ACP -> H+ + ACP + ocdca in the cytosol. fatty-acyl-ACP hydrolase (EC 3.1.2.14), no gene assigned.